SRR9220455.asm1 (Gibbons-Lab/2021_microbiome_course_data): Iron uptake and metabolism
Organism: an organism or community that the file does not name
7 reactions and 9 genes.
The model file names no subsystems; reactions are grouped by the subsystem or pathway that their identifiers have in BiGG, VMH, KEGG or MetaCyc, so a group may be only a fragment of its pathway.

1. Iron transport from ferric dicitrate via ABC system  periplasm
   ATP [cytosol] + Fe(III)dicitrate [periplasm] + H2O [cytosol] → ADP [cytosol] + Fe(III)dicitrate [cytosol] + H+ [cytosol] + Phosphate [cytosol]
   Genes: k141_89_323 or (k141_22_29 and k141_22_30 and k141_34_18)

2. Ferric dicitrate chelation
   2 Citrate + Iron (Fe3+) ⇌ Fe(III)dicitrate  (cytosol)
   Genes: none (spontaneous)

3. Ferric dicitrate reductase  fmn
   2 Fe(III)dicitrate + Reduced FMN → 4 Citrate + 2 Fe2+ + FMN C17H19N4O9P + 2 H+  (cytosol)
   Genes: k141_36_55

4. Ferrypioverdine  Pputida specific  Ton dependent transport
   Ferrypyoverdine P putida KT2440 specific [extracellular space] + H+ [periplasm] → Ferrypyoverdine P putida KT2440 specific [periplasm] + H+ [cytosol]
   Genes: k141_65_117 and k141_65_118 and k141_70_76

5. Ferrypyoverdine  dissociation reduction  Pputida specific
   2 Ferrypyoverdine P putida KT2440 specific + Reduced pyrroloquinoline-quinone ⇌ 2 Fe2+ + 2 H+ + Pyrroloquinoline-quinone + 2 Pyoverdine P putida specific  (periplasm)

6. Pyoverdine export system
   ATP [cytosol] + H2O [cytosol] + Pyoverdine P putida specific [periplasm] → ADP [cytosol] + H+ [cytosol] + Phosphate [cytosol] + Pyoverdine P putida specific [extracellular space]
   Genes: k141_31_4

7. Ferripyoverdine complex formation  P putida KT2440 specific
   Iron (Fe3+) + Pyoverdine P putida specific ⇌ Ferrypyoverdine P putida KT2440 specific  (extracellular space)
   Genes: none (spontaneous)

Genes: k141_89_323, k141_22_29, k141_22_30, k141_34_18, k141_36_55, k141_65_117, k141_65_118, k141_70_76, k141_31_4